# Riboflavin metabolism - Gluconacetobacter diazotrophicus PA1 5 (JGI)
KEGG pathway gdj00740
Organism: Gluconacetobacter diazotrophicus PA1 5 (JGI) (Prokaryotes > Bacteria > Alphaproteobacteria > Gluconacetobacter)
The steps and any description are KEGG's general ones. This genome's genes are matched to them by orthology.
Class: Metabolism > Metabolism of cofactors and vitamins

## Riboflavin biosynthesis, plants and bacteria, GTP => riboflavin/FMN/FAD (module M00125, partly present)
1) GTP => 2,5-Diamino-6-(5-phospho-D-ribosylamino)pyrimidin-4(3H)-one. GTP + 4 H2O <=> Formate + 2,5-Diamino-6-(5-phospho-D-ribosylamino)pyrimidin-4(3H)-one + 2 Orthophosphate (R00425, EC 3.5.4.25). Catalysed by 3,4-dihydroxy 2-butanone 4-phosphate synthase / GTP cyclohydrolase II: Gdia_1865.
2) 2,5-Diamino-6-(5-phospho-D-ribosylamino)pyrimidin-4(3H)-one => 5-Amino-6-(5'-phosphoribosylamino)uracil. 2,5-Diamino-6-(5-phospho-D-ribosylamino)pyrimidin-4(3H)-one + H2O <=> 5-Amino-6-(5'-phosphoribosylamino)uracil + Ammonia (R03459, EC 3.5.4.26). Catalysed by diaminohydroxyphosphoribosylaminopyrimidine deaminase / 5-amino-6-(5-phosphoribosylamino)uracil reductase: Gdia_1867.
3) 5-Amino-6-(5'-phosphoribosylamino)uracil => 5-Amino-6-(5'-phospho-D-ribitylamino)uracil. 5-Amino-6-(5'-phospho-D-ribitylamino)uracil + NADP+ <=> 5-Amino-6-(5'-phosphoribosylamino)uracil + NADPH + H+ (R03458, EC 1.1.1.193). Catalysed by diaminohydroxyphosphoribosylaminopyrimidine deaminase / 5-amino-6-(5-phosphoribosylamino)uracil reductase: Gdia_1867.
4) 5-Amino-6-(5'-phospho-D-ribitylamino)uracil => 5-Amino-6-(1-D-ribitylamino)uracil. Reaction R07280. No gene is listed for this step.
5) New starting compound: D-Ribulose 5-phosphate => L-3,4-Dihydroxybutan-2-one 4-phosphate. D-Ribulose 5-phosphate <=> L-3,4-Dihydroxybutan-2-one 4-phosphate + Formate (R07281, EC 4.1.99.12). Catalysed by 3,4-dihydroxy 2-butanone 4-phosphate synthase / GTP cyclohydrolase II: Gdia_1865.
6) 5-Amino-6-(1-D-ribitylamino)uracil + L-3,4-Dihydroxybutan-2-one 4-phosphate => 6,7-Dimethyl-8-(D-ribityl)lumazine. 5-Amino-6-(1-D-ribitylamino)uracil + L-3,4-Dihydroxybutan-2-one 4-phosphate <=> 6,7-Dimethyl-8-(D-ribityl)lumazine + 2 H2O + Orthophosphate (R04457, EC 2.5.1.78). Catalysed by 6,7-dimethyl-8-ribityllumazine synthase: Gdia_1864.
7) 6,7-Dimethyl-8-(D-ribityl)lumazine => Riboflavin. 2 6,7-Dimethyl-8-(D-ribityl)lumazine <=> Riboflavin + 5-Amino-6-(1-D-ribitylamino)uracil (R00066, EC 2.5.1.9). Catalysed by riboflavin synthase: Gdia_1866.
8) Riboflavin => FMN. ATP + Riboflavin <=> ADP + FMN (R00549, EC 2.7.1.26). Catalysed by riboflavin kinase / FMN adenylyltransferase: Gdia_1412.
9) FMN => FAD. ATP + FMN <=> Diphosphate + FAD (R00161, EC 2.7.7.2). Catalysed by riboflavin kinase / FMN adenylyltransferase: Gdia_1412.

## Further reactions
* Reduced FMN => Dimethylbenzimidazole. Reduced FMN + Oxygen <=> Dimethylbenzimidazole + D-Erythrose 4-phosphate + H2O (R09083, EC 1.13.11.79). Catalysed by 5,6-dimethylbenzimidazole synthase: Gdia_1350.
